Cardiolipin Biosynthesis CL(10:0/15:0/16:1(11Z)/27:1(11Z)) (SMP0004019, PW004817)

Organism: Saccharomyces cerevisiae
Category: Metabolite Pathway / Metabolic

Description:
The biosynthesis of cardiolipin (CL) begins in the endoplasmic reticulum. Glycerone phosphate interacts with an NADPH resulting in the release of NADP and glycerol 3-phosphate. Glycerol 3-phosphate reacts with glycerol-3-phosphate O-acyltransferase resulting in the release of 1-acyl-sn-glycerol 3-phosphate (lysophosphatidic acid or LysoPA). The resulting compound reacts with an acyl-CoA via lysophosphatidate acyltransferase, resulting in the release of a phosphatidic acid (PA or 1,2-diacyl-sn-glycerol 3-phosphate). Phosphatidic acid is transported to the mitochondrial outer membrane. Once in, it gets transported into the mitochondrial inner membrane. The phosphatidic acid reacts with cytidine triphosphate through a phosphatidate cytidyltransferase resulting in the release of a CDP-diacylglycerol (CDP-DG). The resulting compound reacts with a glycerol 3-phosphate through a CDP-diacylglycerol-glycerol-3-phosphate 3-phosphatidyltransferase resulting in the release of cytidine monophosphate and phosphatidylglycerophosphate (PGP). PGP reacts with phosphatidylglycerophosphatase GEP4 resulting in the release of phosphatidylglycerol (PG). PG reacts with a CDP-DG through a cardiolipin synthase resulting in the release of CL and cytidine monophosphate. Cardiolipin remodelling begins with the removal of an acyl chain to form 1-monolysocardiolipin (1-MLCL) via the lipase Cld1p. This is followed by the enzyme Taz1p transferring an acyl chain from a phospholipid (e.g. phosphatidylcholine) to reform cardiolipin.

Steps:
1. Hydrogen Ion + Glycerone phosphate + NADPH => NADP + Glycerol 3-phosphate
2. (2E)-Hexadecenoyl-CoA + Glycerol 3-phosphate => Coenzyme A + 1-palmitoylglycerol 3-phosphate; catalyst: Glycerol-3-phosphate O-acyltransferase (GPT2, SCT1)
3. Palmityl-CoA + 1-palmitoylglycerol 3-phosphate => Coenzyme A + PA(10:0/15:0); catalyst: oleoyl-CoA: lysophosphatidate acyltransferase (LOA1, ALE1, TGL4, SLC1, TGL5)
4. Transport: PA(10:0/15:0) [Endoplasmic Reticulum] => PA(10:0/15:0) [Mitochondrial Outer Membrane]; transporter: ERMES COMPLEX (MMM1, MDM12, MDM10, MDM34)
5. Transport: PA(10:0/15:0) [Mitochondrial Outer Membrane] => PA(10:0/15:0) [Inner Membrane]; transporter: Ups1/Mdm35p heterodimer (UPS1, MDM35)
6. PA(10:0/15:0) + Cytidine triphosphate + Hydrogen Ion => CDP-DG(10:0/15:0) + Pyrophosphate; catalyst: Phosphatidate cytidylyltransferase (CDS1, TAM41); EC 2.7.7.41
7. CDP-DG(10:0/15:0) + Glycerol 3-phosphate => Cytidine monophosphate + PGP(16:0/16:0) + Hydrogen Ion; catalyst: CDP-diacylglycerol--glycerol-3-phosphate 3-phosphatidyltransferase (PGS1); EC 2.7.8.5
8. Water + PGP(16:0/16:0) => PG(16:0/16:0) + Phosphate; catalyst: Phosphatidylglycerophosphatase GEP4, mitochondrial (GEP4); EC 3.1.3.27
9. CDP-DG(16:1(11Z)/27:1(11Z)) + PG(16:0/16:0) => Cytidine monophosphate + Hydrogen Ion + CL(10:0/15:0/16:1(11Z)/27:1(11Z)); catalyst: Cardiolipin synthase (CMP-forming) (CRD1); EC 2.7.8.41
10. CL(10:0/15:0/16:1(11Z)/27:1(11Z)) => CL(10:0/15:0/16:1(11Z)/27:1(11Z)) (the change is not specified)
11. CL(10:0/15:0/16:1(11Z)/27:1(11Z)) => 1-MLCL(0:0/16:0/16:0/16:0); catalyst: lipase Cldp1 (CENPK1137D_3078)
12. 1-MLCL(0:0/16:0/16:0/16:0) => 2-MLCL(16:0/16:0/16:0/0:0)
13. 2-MLCL(16:0/16:0/16:0/0:0) => 2-MLCL(16:0/16:0/16:0/0:0) (the change is not specified)
14. 2-MLCL(16:0/16:0/16:0/0:0) => CL(10:0/15:0/16:1(11Z)/27:1(11Z)); catalyst: transacylase Taz1p (CENPK1137D_1833)

Proteins:
Glycerol-3-phosphate O-acyltransferase 2 (GPT2, P36148); Glycerol-3-phosphate O-acyltransferase 1 (SCT1, P32784); acyl-CoA:lyso-phospholipid acyltransferase (ALE1, Q08548); Probable 1-acyl-sn-glycerol-3-phosphate acyltransferase (SLC1, P33333); Lipase 4 (TGL4, P36165); Lysophosphatidic acid:oleoyl-CoA acyltransferase 1 (LOA1, Q06508); Lipase 5 (TGL5, Q12043); CDP-diacylglycerol--glycerol-3-phosphate 3-phosphatidyltransferase (PGS1, P25578); Phosphatidate cytidylyltransferase, mitochondrial (TAM41, P53230); Phosphatidylglycerophosphatase GEP4, mitochondrial (GEP4, P38812); Protein UPS1, mitochondrial (UPS1, Q05776); Mitochondrial distribution and morphology protein 34 (MDM34, P53083); Phosphatidate cytidylyltransferase (CDS1, P38221); Mitochondrial distribution and morphology protein 35 (MDM35, O60200); Maintenance of mitochondrial morphology protein 1 (MMM1, P41800); Mitochondrial distribution and morphology protein 10 (MDM10, P18409); Mitochondrial distribution and morphology protein 12 (MDM12, Q92328); Cardiolipin synthase (CMP-forming) (CRD1, Q07560); lipase Cldp1 (CENPK1137D_3078, N1P9W4); transacylase Taz1p (CENPK1137D_1833, N1NWI7)

Metabolites:
(2E)-Hexadecenoyl-CoA; 1-MLCL(0:0/16:0/16:0/16:0); 1-palmitoylglycerol 3-phosphate; 2-MLCL(16:0/16:0/16:0/0:0); CDP-DG(10:0/15:0); CDP-DG(16:1(11Z)/27:1(11Z)); CL(10:0/15:0/16:1(11Z)/27:1(11Z)); Coenzyme A; Cytidine monophosphate; Cytidine triphosphate; Glycerol 3-phosphate; Glycerone phosphate; Hydrogen Ion; NADP; NADPH; PA(10:0/15:0); PG(16:0/16:0); PGP(16:0/16:0); Palmityl-CoA; Phosphate; Pyrophosphate; Water

References:
PMID 8196651, PMID 7961476, PMID 15210723, PMID 7476212, PMID 8789261, PMID 9169874, PMID 11544256, PMID 8196765, PMID 24374639, PMID 7608137, PMID 1332308, PMID 8972579, PMID 8203164